One subsystem of KBase model GCF_000165505.1, a genome-scale metabolic model of Ilyobacter polytropus DSM 2926: 18 reactions and 13 genes.
The model file names no subsystems; reactions are grouped by the subsystem or pathway that their identifiers have in BiGG, VMH, KEGG or MetaCyc, so a group may be only a fragment of its pathway.

reaction | equation | compartment | EC | gene rule | PMID
phosphoenolpyruvate:D-arabinose-5-phosphate C-(1-carboxyvinyl)transferase (phosphate-hydrolysing, 2-carboxy-2-oxoethyl-forming) | H2O + Phosphoenolpyruvate + D-Arabinose5-phosphate → Phosphate + 3-Deoxy-D-manno-octulosonate8-phosphate | cytosol | 2.5.1.55, 4.1.2.16 | ILYOP_RS07775 | -
3-Deoxy-D-manno-octulosonate-8-phosphate 8-phosphohydrolase | H2O + 3-Deoxy-D-manno-octulosonate8-phosphate → Phosphate + KDO | cytosol | 3.1.3.45 | ILYOP_RS01190 | -
CTP:3-deoxy-D-manno-octulosonate cytidylyltransferase | CTP + KDO → PPi + H+ + CMP-KDO | cytosol | 2.7.7.38 | ILYOP_RS05415 | -
CMP-3-deoxy-D-manno-oct-2-ulosonate:(KDO)-lipid IVA 3-deoxy-D-manno-oct-2-ulosonate transferase | CMP-KDO + KDO-lipid IV(A) ⇌ CMP + H+ + kdo2-lipid iva | cytosol | 2.4.99.13 | ILYOP_RS06935 | -
Endotoxin Synthesis (lauroyl transferase) | kdo2-lipid iva + Dodecanoyl-ACP → Lauroyl-KDO2-lipid IV(A) + ACP | cytosol | 2.3.1.-, 2.3.1.241 | ILYOP_RS04240 | -
Endotoxin Synthesis (myristoyl transferase) | Lauroyl-KDO2-lipid IV(A) + Myristoyl-ACP → kdo2-lipid a + ACP | cytosol | 2.3.1.- | - | -
CMP-3-deoxy-D-manno-oct-2-ulosonate:lipid IVA 3-deoxy-D-manno-oct-2-ulosonate transferase | CMP-KDO + Lipid IV(A) ⇌ CMP + H+ + KDO-lipid IV(A) | cytosol | 2.4.99.12 | ILYOP_RS06935 | -
(R)-3-Hydroxytetradecanoly-[acyl-carrier-protein]:UDP-N-acetyl-glucosamine 3-O-(3-hydroxytetradecanoyl)transferase | UDP-N-acetylglucosamine + H+ + HMA → UDP-3-O-(beta-hydroxymyristoyl)-N-acetylglucosamine + ACP | cytosol | 2.3.1.129 | ILYOP_RS05600 | -
UDP-3-O-[(3R)-3-hydroxymyristoyl]-N-acetylglucosamine amidohydrolase | H2O + UDP-3-O-(beta-hydroxymyristoyl)-N-acetylglucosamine ⇌ Acetate + UDP-3-O-(beta-hydroxymyristoyl)-D-glucosamine | cytosol | 3.5.1.108 | ILYOP_RS05610 | -
(3R)-3-hydroxymyristoyl-[acyl-carrier protein]:UDP-3-O-[(3R)-3-hydroxymyristoyl]-alpha-D-glucosamine N-acetyltransferase | UDP-3-O-(beta-hydroxymyristoyl)-D-glucosamine + HMA → UDP-2,3-bis(3-hydroxytetradecanoyl)glucosamine + ACP | cytosol | 2.3.1.191 | ILYOP_RS03145 | -
UDP-2,3-bis(3-hydroxytetradecanoyl)glucosamine:2,3-bis-(3-hydroxytetradecanoyl)-alpha-D-glucosaminyl-1-phosphate 2,3-bis(3-hydroxytetradecanoyl)-glucosaminyltransferase | UDP-2,3-bis(3-hydroxytetradecanoyl)glucosamine + Lipid X ⇌ UDP + Lipid A disaccharide | cytosol | 2.4.1.182 | ILYOP_RS05590 and ILYOP_RS12495 | -
ATP:2,3,2',3'-tetrakis(3-hydroxytetradecanoyl)-D-glucosaminyl-beta-D-1,6-glucosaminyl-alpha-phosphate 4-O'-phosphotransferase | ATP + Lipid A disaccharide ⇌ ADP + H+ + Lipid IV(A) | cytosol | 2.7.1.130 | ILYOP_RS05460 | -
UDP-2,3-bis[(3R)-3-hydroxymyristoyl]-alpha-D-glucosamine 2,3-bis[(3R)-3-hydroxymyristoyl]-beta-D-glucosaminyl 1-phosphate phosphohydrolase | H2O + UDP-2,3-bis(3-hydroxytetradecanoyl)glucosamine → 2 H+ + UMP + Lipid X | cytosol | 3.6.1.54 | - | -
D-glycero-beta-D-manno-heptose-7-phosphate aldose-ketose-isomerase | Sedoheptulose7-phosphate → D-Glycero-D-manno-heptose7-phosphate | cytosol | 5.3.1.28 | - | -
ATP:D-glycero-beta-D-manno-heptose 7-phosphate 1-phosphotransferase | ATP + D-Glycero-D-manno-heptose7-phosphate → ADP + H+ + D-Glycero-D-manno-heptose1-7-bisphosphate | cytosol | 2.7.1.167 | - | -
D-glycero-beta-D-manno-heptose 1,7-bisphosphate 7-phosphohydrolase | H2O + D-Glycero-D-manno-heptose1-7-bisphosphate → Phosphate + D-Glycero-D-manno-heptose1-phosphate | cytosol | 3.1.3.82 | ILYOP_RS09385 | -
ATP:D-glycero-beta-D-manno-heptose 1-phosphate adenylyltransferase | ATP + D-Glycero-D-manno-heptose1-phosphate → PPi + ADP-D-glycero-D-manno-heptose | cytosol | 2.7.7.70 | - | -
ADP-D-glycero-D-manno-heptose 6-epimerase | ADP-D-glycero-D-manno-heptose ⇌ ADP-L-glycero-D-manno-heptose | cytosol | 5.1.3.20 | ILYOP_RS01330 | -

Subsystem: Lipopolysaccharide biosynthesis